One subsystem of 895_or_mb1_mdr_rdr_dp_mb2_lib_bz_fix (JorgeAEP/JorgeEspejel_MasterThesis), a genome-scale metabolic model of an organism or community that the file does not name: 4 reactions and 3 genes.
The model file names no subsystems; reactions are grouped by the subsystem or pathway that their identifiers have in BiGG, VMH, KEGG or MetaCyc, so a group may be only a fragment of its pathway.

- ATP + H+ + Selenate -> Adenylylselenate + Diphosphate in the cytosol. Selenate adenylyltransferase (EC 2.7.7.4), encoded by OKGECE_02936 or (OKGECE_02935 and OKGECE_02936).
- Adenylylselenate + ATP -> 3'-Phosphoadenylylselenate + ADP + H+ in the cytosol. Adenylyl-selenate kinase (EC 2.7.1.25), encoded by OKGECE_02935 and OKGECE_02936.
- O-Acetyl-L-serine + Selenide -> Acetate + Selenocysteine in the cytosol. O3-Acetyl-L-serine acetate-lyase (adding hydrogen sulfide), cytosol (EC 2.5.1.47), no gene assigned.
- NADPH + Selenocysteine -> L-Alanine + NADP+ + Selenide in the cytosol. Selenocysteine lyase (nadph), encoded by OKGECE_00467.

Subsystem: Selenoamino acid metabolism